Path2Models BMID000000141699: Styrene degradation
Organism: Nocardia farcinica (strain IFM 10152)
7 reactions and 8 genes.
The model assigns no subsystems; reactions are grouped by the KEGG pathway of their KEGG reaction, so a group may be only a fragment of its pathway. Arrows are two-way because the pipeline did not curate directions.

1. Homogentisate:oxygen 1,2-oxidoreductase (decyclizing) (MNXR2959_i), EC 1.13.11.5
   H(+) + 4-maleylacetoacetate <=> homogentisate + dioxygen  (intracellular)
   Genes: NFA_RS26320 [nfa53040]
   KEGG R02519

2. R05404 (MNXR41878_i), EC 1.13.11.2
   H(+) + 2-Hydroxy-6-oxoocta-2,4,7-trienoate <=> dioxygen + 3-Vinylcatechol  (intracellular)
   Genes: NFA_RS15225 [nfa30490]
   KEGG R05404

3. 4-fumarylacetoacetate fumarylhydrolase (MNXR2339_i), EC 3.7.1.2
   H2O + 4-fumarylacetoacetate(2-) <=> H(+) + acetoacetate + fumarate(2-)  (intracellular)
   Genes: fahA [nfa53050]
   KEGG R01364

4. 2-phenylacetamide amidohydrolase (MNXR706_i), EC 3.5.1.4
   H(+) + H2O + 2-phenylacetamide <=> H(+) + NH4(+) + phenylacetate  (intracellular)
   Genes: NFA_RS16605 [nfa33260] or NFA_RS03855 [nfa7560]
   KEGG R02540

5. R05551 (MNXR55043_i), EC 3.5.1.4, 3.5.1.49
   H2O + acrylamide <=> acrylate + NH4(+)  (intracellular)
   Genes: NFA_RS16605 [nfa33260] or NFA_RS03855 [nfa7560]
   KEGG R05551

6. R05509 (MNXR16161_i), EC 2.8.3.12
   acetate + acryloyl-CoA(4-) <=> acrylate + acetyl-CoA(4-)  (intracellular)
   Genes: NFA_RS17565 [nfa35180] or NFA_RS17570 [nfa35190]
   KEGG R05509

7. Acrylonitrile aminohydrolase (MNXR9964_i), EC 3.5.5.1, 3.5.5.5, 3.5.5.7
   H(+) + 2 H2O + acrylonitrile <=> H(+) + acrylate + NH4(+)  (intracellular)
   Genes: NFA_RS16320 [nfa32690]
   KEGG R05358

Genes: NFA_RS26320, fahA, NFA_RS16605, NFA_RS03855, NFA_RS17565, NFA_RS17570, NFA_RS16320, NFA_RS15225